# Cardiolipin Biosynthesis CL(22:5(7Z,10Z,13Z,16Z,19Z)/22:5(4Z,7Z,10Z,13Z,16Z)/22:6(4Z,7Z,10Z,13Z,16Z,19Z)/16:1(9Z)) (SMP0080321, PW081337)

Organism: Bos taurus
Category: Metabolic

## Description
Cardiolipin (CL) is an important component of the inner mitochondrial membrane where it constitutes about 20% of the total lipid composition. It is essential for the optimal function of numerous enzymes that are involved in mitochondrial energy metabolism. (Wikipedia) Cardiolipin biosynthesis occurs mainly in the mitochondria, but there also exists an alternative synthesis route for CDP-diacylglycerol that takes place in the endoplasmic reticulum. This second route may supplement this pathway. All membrane-localized enzymes are coloured dark green in the image. First, dihydroxyacetone phosphate (or glycerone phosphate) from glycolysis is used by the cytosolic enzyme glycerol-3-phosphate dehydrogenase [NAD(+)] to synthesize sn-glycerol 3-phosphate. Second, the mitochondrial outer membrane enzyme glycerol-3-phosphate acyltransferase esterifies an acyl-group to the sn-1 position of sn-glycerol 3-phosphate to form 1-acyl-sn-glycerol 3-phosphate (lysophosphatidic acid or LPA). Third, the enzyme 1-acyl-sn-glycerol-3-phosphate acyltransferase converts LPA into phosphatidic acid (PA or 1,2-diacyl-sn-glycerol 3-phosphate) by esterifying an acyl-group to the sn-2 position of the glycerol backbone. PA is then transferred to the inner mitochondrial membrane to continue cardiolipin synthesis. Fourth, magnesium-dependent phosphatidate cytidylyltransferase catalyzes the conversion of PA into CDP-diacylglycerol. Fifth, CDP-diacylglycerol--glycerol-3-phosphate 3-phosphatidyltransferase synthesizes phosphatidylglycerophosphate (PGP). Sixth, phosphatidylglycerophosphatase and protein-tyrosine phosphatase dephosphorylates PGP to form phosphatidylglycerol (PG). Last, cardiolipin synthase catalyzes the synthesis of cardiolipin by transferring a phosphatidyl group from a second CDP-diacylglycerol to PG. It requires a divalent metal cation cofactor.

## Reactions and transport
1. NADH + Dihydroxyacetone phosphate + Hydrogen Ion => NAD + Glycerol 3-phosphate; catalyst: Glycerol-3-phosphate dehydrogenase [NAD(+)], cytoplasmic (GPD1)
2. Clupanodonoyl-CoA + Glycerol 3-phosphate => Coenzyme A + LPA(22:5(7Z,10Z,13Z,16Z,19Z)/0:0); catalyst: Dihydroxyacetone phosphate acyltransferase (GNPAT)
3. Osbondoyl-CoA + LPA(22:5(7Z,10Z,13Z,16Z,19Z)/0:0) => Coenzyme A + PA(22:5(7Z,10Z,13Z,16Z,19Z)/22:5(4Z,7Z,10Z,13Z,16Z)); catalyst: 1-acyl-sn-glycerol-3-phosphate acyltransferase delta (AGPAT4)
4. Transport: PA(22:5(7Z,10Z,13Z,16Z,19Z)/22:5(4Z,7Z,10Z,13Z,16Z)) [Mitochondrial Outer Membrane] => PA(22:5(7Z,10Z,13Z,16Z,19Z)/22:5(4Z,7Z,10Z,13Z,16Z)) [Mitochondrial Inner Membrane]
5. Cytidine triphosphate + PA(22:5(7Z,10Z,13Z,16Z,19Z)/22:5(4Z,7Z,10Z,13Z,16Z)) => CDP-DG(22:5(7Z,10Z,13Z,16Z,19Z)/22:5(4Z,7Z,10Z,13Z,16Z)) + Pyrophosphate; catalyst: Phosphatidate cytidylyltransferase 2 (CDS2); EC 2.7.7.41
6. CDP-DG(22:5(7Z,10Z,13Z,16Z,19Z)/22:5(4Z,7Z,10Z,13Z,16Z)) + Glycerol 3-phosphate => Cytidine monophosphate + PGP(22:5(7Z,10Z,13Z,16Z,19Z)/22:5(4Z,7Z,10Z,13Z,16Z)); catalyst: CDP-diacylglycerol--glycerol-3-phosphate 3-phosphatidyltransferase, mitochondrial (PGS1); EC 2.7.8.5
7. Water + PGP(22:5(7Z,10Z,13Z,16Z,19Z)/22:5(4Z,7Z,10Z,13Z,16Z)) => PG(22:5(7Z,10Z,13Z,16Z,19Z)/22:5(4Z,7Z,10Z,13Z,16Z)) + Phosphate; catalyst: Protein tyrosine phosphatase, mitochondrial 1 (PTPMT1)
8. PG(22:5(7Z,10Z,13Z,16Z,19Z)/22:5(4Z,7Z,10Z,13Z,16Z)) + CDP-DG(22:6(4Z,7Z,10Z,13Z,16Z,19Z)/16:1(9Z)) => Cytidine monophosphate + CL(22:5(7Z,10Z,13Z,16Z,19Z)/22:5(4Z,7Z,10Z,13Z,16Z)/22:6(4Z,7Z,10Z,13Z,16Z,19Z)/16:1(9Z)); catalyst: CRLS1 protein (CRLS1)

## Linked pathways
Glycolysis via Dihydroxyacetone phosphate

## Proteins
Glycerol-3-phosphate dehydrogenase [NAD(+)], cytoplasmic (GPD1, Q5EA88); Phosphatidate cytidylyltransferase 2 (CDS2, A0JNC1); Dihydroxyacetone phosphate acyltransferase (GNPAT, A4IF87); CDP-diacylglycerol--glycerol-3-phosphate 3-phosphatidyltransferase, mitochondrial (PGS1, Q2KJ28); CRLS1 protein (CRLS1, A5PJS7); Protein tyrosine phosphatase, mitochondrial 1 (PTPMT1, Q2NKZ7); 1-acyl-sn-glycerol-3-phosphate acyltransferase delta (AGPAT4, Q5E9R2)

## Metabolites
CDP-DG(22:5(7Z,10Z,13Z,16Z,19Z)/22:5(4Z,7Z,10Z,13Z,16Z)); CDP-DG(22:6(4Z,7Z,10Z,13Z,16Z,19Z)/16:1(9Z)); CL(22:5(7Z,10Z,13Z,16Z,19Z)/22:5(4Z,7Z,10Z,13Z,16Z)/22:6(4Z,7Z,10Z,13Z,16Z,19Z)/16:1(9Z)); Clupanodonoyl-CoA; Coenzyme A; Cytidine monophosphate; Cytidine triphosphate; Dihydroxyacetone phosphate; Glycerol 3-phosphate; Hydrogen Ion; LPA(22:5(7Z,10Z,13Z,16Z,19Z)/0:0); NAD; NADH; Osbondoyl-CoA; PA(22:5(7Z,10Z,13Z,16Z,19Z)/22:5(4Z,7Z,10Z,13Z,16Z)); PG(22:5(7Z,10Z,13Z,16Z,19Z)/22:5(4Z,7Z,10Z,13Z,16Z)); PGP(22:5(7Z,10Z,13Z,16Z,19Z)/22:5(4Z,7Z,10Z,13Z,16Z)); Phosphate; Pyrophosphate; Water